Phenylobacterium-zucineum (paromita98/RECONSTRUCTION-OF-GENOME-SCALE-METABOLIC-MODEL): 1,2,4,5-tetrachlorobenzene degradation
Organism: Phenylobacterium zucineum
4 reactions and 1 gene.

reaction | equation | compartment | EC | gene rule | PMID
rxn04646 | H+ + O2 + NADH + Trichlorobenzene A → NAD + 3,4,6-Trichloro-cis-1,2-dihydroxycyclohexa-3,5-diene | cytosol | 1.14.12.26 | NC_011144_1_211762_212964 | -
rxn04671 | H+ + O2 + NADH + Chlorobenzene → NAD + 3-Chloro-cis-1,2-dihydroxycyclohexa-3,5-diene | cytosol | 1.14.12.26 | NC_011144_1_211762_212964 | -
RXN-9853 | H+ + O2 + NADH + 1,3-Dichlorobenzene → NAD + (1R,2S)-3,5-dichlorocyclohexa-3,5-diene-1,2-diol | cytosol | 1.14.12.26 | NC_011144_1_211762_212964 | -
RXN-9878 | H+ + O2 + NADH + o-Dichlorobenzene → NAD + (1R,2S)-3,4-dichlorocyclohexa-3,5-diene-1,2-diol | cytosol | 1.14.12.26 | NC_011144_1_211762_212964 | -